Aflatoxin biosynthesis in Methylotenera sp. (strain 301)
Subsystem of Path2Models BMID000000141531, a genome-scale metabolic model of Methylotenera sp. (strain 301). It holds 1 reaction and 4 genes.
The model assigns no subsystems; reactions are grouped by the KEGG pathway of their KEGG reaction, so a group may be only a fragment of its pathway. Arrows are two-way because the pipeline did not curate directions.

1. Acetyl-CoA:carbon-dioxide ligase (ADP-forming), EC 6.4.1.2
   H(+) + malonyl-CoA(5-) + ADP + phosphate <=> acetyl-CoA(4-) + ATP + bicarbonate  (intracellular)
   Genes: M301_0057 or M301_0058 or M301_1180 or M301_1632

Genes: M301_0057, M301_0058, M301_1180, M301_1632